# Cardiolipin Biosynthesis CL(16:1(9Z)/16:1(9Z)/18:0/18:3(6Z,9Z,12Z)) (SMP0083935, PW084953)

Organism: Caenorhabditis elegans
Category: Metabolite Pathway / Metabolic

## Description
Cardiolipin (CL) is an important component of the inner mitochondrial membrane where it constitutes about 20% of the total lipid composition. It is essential for the optimal function of numerous enzymes that are involved in mitochondrial energy metabolism (Wikipedia). Cardiolipin biosynthesis occurs mainly in the mitochondria, but there also exists an alternative synthesis route for CDP-diacylglycerol that takes place in the endoplasmic reticulum. This second route may supplement this pathway. All membrane-localized enzymes are coloured dark green in the image. First, dihydroxyacetone phosphate (or glycerone phosphate) from glycolysis is used by the cytosolic enzyme glycerol-3-phosphate dehydrogenase [NAD(+)] to synthesize sn-glycerol 3-phosphate. Second, the mitochondrial outer membrane enzyme glycerol-3-phosphate acyltransferase esterifies an acyl-group to the sn-1 position of sn-glycerol 3-phosphate to form 1-acyl-sn-glycerol 3-phosphate (lysophosphatidic acid or LPA). Third, the enzyme 1-acyl-sn-glycerol-3-phosphate acyltransferase converts LPA into phosphatidic acid (PA or 1,2-diacyl-sn-glycerol 3-phosphate) by esterifying an acyl-group to the sn-2 position of the glycerol backbone. PA is then transferred to the inner mitochondrial membrane to continue cardiolipin synthesis. Fourth, magnesium-dependent phosphatidate cytidylyltransferase catalyzes the conversion of PA into CDP-diacylglycerol. Fifth, CDP-diacylglycerol--glycerol-3-phosphate 3-phosphatidyltransferase synthesizes phosphatidylglycerophosphate (PGP). Sixth, phosphatidylglycerophosphatase and protein-tyrosine phosphatase dephosphorylates PGP to form phosphatidylglycerol (PG). Last, cardiolipin synthase catalyzes the synthesis of cardiolipin by transferring a phosphatidyl group from a second CDP-diacylglycerol to PG.

## Reactions
1. NADH + Dihydroxyacetone phosphate + Hydrogen Ion => NAD + Glycerol 3-phosphate; enzyme: Glycerol-3-phosphate dehydrogenase [NAD(+)], cytoplasmic (gpdh-2)
2. Palmitoleyl-CoA + Glycerol 3-phosphate => Coenzyme A + LPA(16:1(9Z)/0:0); enzyme: Probable glycerol-3-phosphate acyltransferase, mitochondrial (acl-6)
3. LPA(16:1(9Z)/0:0) + Palmitoleyl-CoA => Coenzyme A + PA(16:1(9Z)/16:1(9Z)); enzyme: Putative 1-acyl-sn-glycerol-3-phosphate acyltransferase acl-1 (acl-1)
4. Transport: PA(16:1(9Z)/16:1(9Z)) [Mitochondrial Outer Membrane] => PA(16:1(9Z)/16:1(9Z)) [Mitochondrial Inner Membrane]
5. Cytidine triphosphate + PA(16:1(9Z)/16:1(9Z)) => CDP-DG(16:1(9Z)/16:1(9Z)) + Pyrophosphate; enzyme: Phosphatidate cytidylyltransferase (cdgs-1); EC 2.7.7.41
6. CDP-DG(16:1(9Z)/16:1(9Z)) + Glycerol 3-phosphate => Cytidine monophosphate + PGP(16:1(9Z)/16:1(9Z)); enzyme: CDP-diacylglycerol--glycerol-3-phosphate 3-phosphatidyltransferase (pgs-1); EC 2.7.8.5
7. PGP(16:1(9Z)/16:1(9Z)) + Water => PG(16:1(9Z)/16:1(9Z)) + Phosphate; enzyme: Uncharacterized protein (F13D11.3)
8. CDP-DG(18:0/18:3(6Z,9Z,12Z)) + PG(16:1(9Z)/16:1(9Z)) => Cytidine monophosphate + CL(16:1(9Z)/16:1(9Z)/18:0/18:3(6Z,9Z,12Z)); enzyme: Probable cardiolipin synthase (CMP-forming) (crls-1)

## Linked pathways
Glycolysis via Dihydroxyacetone phosphate

## Proteins
Probable glycerol-3-phosphate dehydrogenase 2 (gpdh-2, P34517); Probable cardiolipin synthase (CMP-forming) (crls-1, O01916); Uncharacterized protein (F13D11.3, Q19388); CDP-diacylglycerol--glycerol-3-phosphate 3-phosphatidyltransferase (pgs-1, Q9BL79); Phosphatidate cytidylyltransferase (cdgs-1, P53439); Putative 1-acyl-sn-glycerol-3-phosphate acyltransferase acl-1 (acl-1, Q93841); Probable glycerol-3-phosphate acyltransferase, mitochondrial (acl-6, Q22949)

## Metabolites
CDP-DG(16:1(9Z)/16:1(9Z)); CDP-DG(18:0/18:3(6Z,9Z,12Z)); CL(16:1(9Z)/16:1(9Z)/18:0/18:3(6Z,9Z,12Z)); Coenzyme A; Cytidine monophosphate; Cytidine triphosphate; Dihydroxyacetone phosphate; Glycerol 3-phosphate; Hydrogen Ion; LPA(16:1(9Z)/0:0); NAD; NADH; PA(16:1(9Z)/16:1(9Z)); PG(16:1(9Z)/16:1(9Z)); PGP(16:1(9Z)/16:1(9Z)); Palmitoleyl-CoA; Phosphate; Pyrophosphate; Water

## References
PMID 22409430, PMID 28978773, PMID 26121959, PMID 7906398, PMID 9851916, PMID 24449268